KBase model GCF_000183345.1: Taurine and hypotaurine metabolism
Organism: Escherichia coli O83:H1 str. NRG 857C
3 reactions and 4 genes.
The model file names no subsystems; reactions are grouped by the subsystem or pathway that their identifiers have in BiGG, VMH, KEGG or MetaCyc, so a group may be only a fragment of its pathway.

reaction | equation | compartment | EC | gene rule | PMID
ATP:acetate phosphotransferase | ATP + Acetate <=> ADP + Acetylphosphate | cytosol | 2.7.2.1, 2.7.2.15 | NRG857_11630 and NRG857_15490 | -
acetyl-CoA:phosphate acetyltransferase | Phosphate + Acetyl-CoA <=> CoA + Acetylphosphate | cytosol | 2.3.1.8 | NRG857_11635 | -
Taurine, 2-oxoglutarate:O2 oxidoreductase (sulfite-forming) | O2 + 2-Oxoglutarate + Taurine => CO2 + Succinate + Sulfite + Aminoacetaldehyde | cytosol | 1.14.11.17 | NRG857_01730 | -